# Bacterial chemotaxis - Campylobacter concisus ATCC 33237
KEGG pathway ccoc02030
Organism: Campylobacter concisus ATCC 33237 (Prokaryotes > Bacteria > Campylobacterota > Campylobacter)
The steps and any description are KEGG's general ones. This genome's genes are matched to them by orthology.
Class: Cellular Processes > Cell motility

Chemotaxis is the process by which cells sense chemical gradients in their environment and then move towards more favorable conditions. In chemotaxis, events at the receptors control autophosphorylation of the CheA histidine kinase, and the phosphohistidine is the substrate for the response regulator CheY, which catalyzes the transfer of the phosphoryl group to a conserved aspartate. The resulting CheY-P can interact with the switch mechanism in the motor. This interaction causes a change in behavior, such as in direction or speed of rotation of flagella.

## Interactions and regulation (reference wiring, genes placed by orthology)
- cheA activates cheY, cheB' and cheV by phosphorylation.
- cheB' activates and inhibits CCON33237_0639 [mcp] group (CCON33237_0639 [mcp], CCON33237_0640 [mcp], CCON33237_0979 [mcp], CCON33237_1377 [mcp]) by demethylation.
- CCON33237_0639 [mcp] group activates the complex of cheW + cheA.
- cheY acts indirectly on the complex of fliY/fliN + fliM + fliG.
- The complex of fliY/fliN + fliM + fliG acts indirectly on the complex of motP + motS.
- cheR activates and inhibits CCON33237_0639 [mcp] group by methylation.
- fliY/fliN inhibits cheY by dephosphorylation.

## Genes
- CCON33237_0639: Cache sensor-containing MCP-domain signal transduction protein [K03406]
- CCON33237_0640: Cache sensor-containing MCP-domain signal transduction protein [K03406]
- CCON33237_0979: MCP-domain signal transduction protein [K03406]
- CCON33237_1377: NIT sensor-containing MCP-domain signal transduction protein [K03406]
- cheA (CCON33237_1445): chemotaxis sensory histidine kinase [K03407; EC 2.7.13.3]
- cheW (CCON33237_1444): purine-binding chemotaxis protein CheW [K03408]
- cheY (CCON33237_1457): chemotaxis regulatory protein [K03413]
- cheB' (CCON33237_0603): MCP protein-glutamate methylesterase [K03412; EC 3.1.1.61, 3.5.1.44]
- cheV (CCON33237_1446): chemotaxis signal transduction protein CheV [K03415]
- cheR (CCON33237_0604): MCP protein methyltransferase [K00575; EC 2.1.1.80]
- fliG (CCON33237_1434): flagellar motor switch protein [K02410]
- fliM (CCON33237_0527): flagellar motor switch protein [K02416]
- fliY (CCON33237_0528): flagellar motor switch protein [K02417]
- fliN (CCON33237_1532): flagellar motor switch protein [K02417]
- motP (CCON33237_1202): flagellar motor protein [K02556]
- motS (CCON33237_1201): flagellar motor protein [K02557]
